AGORA2 Helicobacter pylori UM007: Tetrahydrobiopterin metabolism
Organism: Helicobacter pylori UM007
3 reactions and 2 genes.
Reactions are grouped by the subsystem they have in other AGORA2 strains.

1. 6, 7-Dihydropteridine Reductase (DHPR), EC 1.5.1.34
   6,7-dihydrobiopterin + H+ + NADH -> NAD+ + 5,6,7,8-tetrahydrobiopterin  (cytoplasm)
   Genes: H266_RS0106920

2. GTP Cyclohydrolase I (GTPCI), EC 3.5.4.16
   GTP + H2O -> 7,8-dihydroneopterin 3-triphosphate(4-) + Formate + H+  (cytoplasm)
   Genes: 1287063.3.462_1.peg

3. NADPH:6, 7-Dihydropteridine Oxidoreductase Ec:1.5.1.34 (r0398)
   6,7-dihydrobiopterin + H+ + NADPH -> NADP+ + 5,6,7,8-tetrahydrobiopterin  (cytoplasm)
   Genes: H266_RS0106920

Genes: H266_RS0106920, 1287063.3.462_1.peg